Path2Models BMID000000140465: Butanoate metabolism
Organism: Aggregatibacter aphrophilus (strain NJ8700)
7 reactions and 14 genes.
The model assigns no subsystems; reactions are grouped by the KEGG pathway of their KEGG reaction, so a group may be only a fragment of its pathway. Arrows are two-way because the pipeline did not curate directions.

1. butanal:NAD+ oxidoreductase (CoA-acylating), EC 1.2.1.10, 1.2.1.57
   H(+) + NADH(2-) + butanoyl-CoA <=> butanal + CoA + NAD(+)  (intracellular)
   Genes: NT05HA_1312

2. R03545, EC 1.1.1.-
   H(+) + butanal + NADPH <=> butan-1-ol + NADP(+)  (intracellular)

3. butanal:NADP+ oxidoreductase (CoA-acylating), EC 1.2.1.10, 1.2.1.57
   H(+) + butanoyl-CoA + NADPH <=> butanal + CoA + NADP(+)  (intracellular)

4. Succinate:ubiquinone oxidoreductase, EC 1.3.5.1
   succinate(2-) + Ubiquinone <=> Ubiquinol + fumarate(2-)  (intracellular)
   Genes: NT05HA_1299 or NT05HA_1300 or NT05HA_1301 or NT05HA_1302

5. pyruvate:pyruvate acetaldehydetransferase (decarboxylating), EC 2.2.1.6, 4.1.3.18
   H(+) + 2 pyruvate <=> CO(2) + 2-acetyllactate  (intracellular)
   Genes: NT05HA_1730 or NT05HA_1731 or MetaCyc_GHVL_1690_MONOMER or MetaCyc_GHVL_1691_MONOMER

6. pyruvate:ferredoxin 2-oxidoreductase (CoA-acetylating), EC 1.2.7.-, 1.2.7.1
   H(+) + CO(2) + reduced ferredoxin + acetyl-CoA(4-) <=> CoA + oxidized ferredoxin + pyruvate  (intracellular)
   Genes: NT05HA_0113 or NT05HA_0656 or NT05HA_0657 or NT05HA_0658

7. Acetyl-CoA:formate C-acetyltransferase, EC 1.97.1.4, 2.3.1.54
   CoA + pyruvate <=> acetyl-CoA(4-) + formate  (intracellular)
   Genes: NT05HA_0113 or NT05HA_0656 or NT05HA_0657 or NT05HA_0658 or MetaCyc_GHVL_113_MONOMER